A KEGG organism pathway
Organism: Salmonella enterica subsp. enterica serovar Enteritidis EC20090193 (Prokaryotes > Bacteria > Enterobacteria > Salmonella) (part 1 of 2)
The steps and any description are KEGG's general ones. This genome's genes are matched to them by orthology.

## Reaction sequence 1
Step 1: L-Glutamate => L-Glutamyl-tRNA(Glu). tRNA(Glu) + L-Glutamate + ATP <=> L-Glutamyl-tRNA(Glu) + Diphosphate + AMP (R05578, EC 6.1.1.17). Catalysed by glutamyl-tRNA synthetase: gltX (AU37_12160).
Step 2: L-Glutamyl-tRNA(Glu) => (S)-4-Amino-5-oxopentanoate. L-Glutamyl-tRNA(Glu) + NADPH + H+ <=> (S)-4-Amino-5-oxopentanoate + tRNA(Glu) + NADP+ (R04109, EC 1.2.1.70). Catalysed by glutamyl-tRNA reductase: hemA (AU37_06470).
Step 3: (S)-4-Amino-5-oxopentanoate => 5-Aminolevulinate. 5-Aminolevulinate <=> (S)-4-Amino-5-oxopentanoate (R02272, EC 5.4.3.8). Catalysed by glutamate-1-semialdehyde 2,1-aminomutase: AU37_01030.
Step 4: 5-Aminolevulinate => Porphobilinogen. 2 5-Aminolevulinate <=> Porphobilinogen + 2 H2O (R00036, EC 4.2.1.24). Catalysed by porphobilinogen synthase: AU37_01790.
Step 5: Porphobilinogen => Hydroxymethylbilane. 4 Porphobilinogen + H2O <=> Hydroxymethylbilane + 4 Ammonia (R00084, EC 2.5.1.61). Catalysed by hydroxymethylbilane synthase: hemC (AU37_19310).
Step 6: Hydroxymethylbilane => Uroporphyrinogen III. Hydroxymethylbilane <=> Uroporphyrinogen III + H2O (R03165, EC 4.2.1.75). Catalysed by uroporphyrinogen-III synthase: hemD (AU37_19305).
Step 7: Uroporphyrinogen III => Coproporphyrinogen III. Uroporphyrinogen III <=> Coproporphyrinogen III + 4 CO2 (R03197, EC 4.1.1.37). Catalysed by uroporphyrinogen decarboxylase: hemE (AU37_20470).
Step 8: Coproporphyrinogen III => Protoporphyrinogen IX. Coproporphyrinogen III + Oxygen <=> Protoporphyrinogen IX + 2 CO2 + 2 H2O (R03220, EC 1.3.3.3). Catalysed by coproporphyrinogen III oxidase: AU37_12350. Alternatively: Coproporphyrinogen III + 2 S-Adenosyl-L-methionine <=> Protoporphyrinogen IX + 2 CO2 + 2 L-Methionine + 2 5'-Deoxyadenosine (R06895, EC 1.3.98.3). Catalysed by oxygen-independent coproporphyrinogen III oxidase: AU37_19620, AU37_19655.
Step 9: Protoporphyrinogen IX => Protoporphyrin. Protoporphyrinogen IX + 3 Quinone <=> Protoporphyrin + 3 Hydroquinone (R09489, EC 1.3.5.3). Catalysed by menaquinone-dependent protoporphyrinogen oxidase: hemG (AU37_19540).
Step 10: Protoporphyrin => Heme. Protoporphyrin + Fe2+ <=> Heme + 2 H+ (R00310, EC 4.98.1.1). Catalysed by protoporphyrin/coproporphyrin ferrochelatase: AU37_02390.

## Reaction sequence 2
Step 1: Cob(II)yrinate a,c diamide => Adenosyl cobyrinate a,c diamide. 2 ATP + 2 Cob(II)yrinate a,c diamide + [Reduced NADPH---hemoprotein reductase] <=> 2 Triphosphate + 2 Adenosyl cobyrinate a,c diamide + [Oxidized NADPH---hemoprotein reductase] (R12184, EC 2.5.1.17). Catalysed by cob(I)alamin adenosyltransferase: AU37_06760.
Step 2: Adenosyl cobyrinate a,c diamide => Adenosyl cobyrinate hexaamide. Adenosyl cobyrinate a,c diamide + 4 L-Glutamine + 4 ATP + 4 H2O <=> Adenosyl cobyrinate hexaamide + 4 L-Glutamate + 4 Orthophosphate + 4 ADP (R05225, EC 6.3.5.10). Catalysed by adenosylcobyric acid synthase: AU37_10190.
Step 3: Adenosyl cobyrinate hexaamide => Adenosyl cobinamide. ATP + Adenosyl cobyrinate hexaamide + (R)-1-Aminopropan-2-ol <=> ADP + Orthophosphate + Adenosyl cobinamide (R07302, EC 6.3.1.10). Catalysed by adenosylcobinamide-phosphate synthase: AU37_10265.
Step 4: Adenosyl cobinamide => Adenosyl cobinamide phosphate. Adenosyl cobinamide + ATP <=> Adenosyl cobinamide phosphate + ADP (R05221, EC 2.7.1.156). Catalysed by adenosylcobinamide kinase / adenosylcobinamide-phosphate guanylyltransferase: cobU (AU37_10185). Alternatively: Adenosyl cobinamide + GTP <=> Adenosyl cobinamide phosphate + GDP (R06558, EC 2.7.1.156). Catalysed by adenosylcobinamide kinase / adenosylcobinamide-phosphate guanylyltransferase: cobU.
- Alternative to steps 3-4: Adenosyl cobyrinate hexaamide => Adenosyl cobinamide phosphate. Adenosyl cobyrinate hexaamide + D-1-Aminopropan-2-ol O-phosphate + ATP <=> Adenosyl cobinamide phosphate + ADP + Orthophosphate (R06529, EC 6.3.1.10). Catalysed by adenosylcobinamide-phosphate synthase: AU37_10265.
Step 5: Adenosyl cobinamide phosphate => Adenosine-GDP-cobinamide. Adenosyl cobinamide phosphate + GTP <=> Adenosine-GDP-cobinamide + Diphosphate (R05222, EC 2.7.7.62). Catalysed by adenosylcobinamide kinase / adenosylcobinamide-phosphate guanylyltransferase: cobU.
Step 6: New starting compound: Dimethylbenzimidazole => N1-(5-Phospho-alpha-D-ribosyl)-5,6-dimethylbenzimidazole. Nicotinate D-ribonucleotide + Dimethylbenzimidazole <=> Nicotinate + N1-(5-Phospho-alpha-D-ribosyl)-5,6-dimethylbenzimidazole + H+ (R04148, EC 2.4.2.21). Catalysed by nicotinate-nucleotide--dimethylbenzimidazole phosphoribosyltransferase: cobT (AU37_10175).
Step 7: N1-(5-Phospho-alpha-D-ribosyl)-5,6-dimethylbenzimidazole => alpha-Ribazole. N1-(5-Phospho-alpha-D-ribosyl)-5,6-dimethylbenzimidazole + H2O <=> alpha-Ribazole + Orthophosphate (R04594, EC 3.1.3.73). Catalysed by alpha-ribazole phosphatase: AU37_03130.
Step 8: Adenosine-GDP-cobinamide + alpha-Ribazole => Cobamide coenzyme. Cobamide coenzyme + GMP <=> Adenosine-GDP-cobinamide + alpha-Ribazole (R05223, EC 2.7.8.26). Catalysed by adenosylcobinamide-GDP ribazoletransferase: cobS (AU37_10180).

## Reaction sequence 3
Step 1: Malonyl-[acyl-carrier protein] => Malonyl-[acp] methyl ester. S-Adenosyl-L-methionine + Malonyl-[acyl-carrier protein] <=> S-Adenosyl-L-homocysteine + Malonyl-[acp] methyl ester (R09543, EC 2.1.1.197). Catalysed by malonyl-CoA O-methyltransferase: AU37_03840.
Step 2: Malonyl-[acp] methyl ester => 3-Ketoglutaryl-[acp] methyl ester. Malonyl-[acp] methyl ester + Malonyl-[acyl-carrier protein] <=> 3-Ketoglutaryl-[acp] methyl ester + CO2 + Acyl-carrier protein (R10115, EC 2.3.1.179, 2.3.1.41). Catalysed by 3-oxoacyl-[acyl-carrier-protein] synthase I: AU37_11955; 3-oxoacyl-[acyl-carrier-protein] synthase II: AU37_09590.
Step 3: 3-Ketoglutaryl-[acp] methyl ester => 3-Hydroxyglutaryl-[acp] methyl ester. 3-Ketoglutaryl-[acp] methyl ester + NADPH + H+ <=> 3-Hydroxyglutaryl-[acp] methyl ester + NADP+ (R10116, EC 1.1.1.100). Catalysed by 3-oxoacyl-[acyl-carrier protein] reductase: fabG (AU37_09600).
Step 4: 3-Hydroxyglutaryl-[acp] methyl ester => Enoylglutaryl-[acp] methyl ester. 3-Hydroxyglutaryl-[acp] methyl ester <=> Enoylglutaryl-[acp] methyl ester + H2O (R10117, EC 4.2.1.59). Catalysed by 3-hydroxyacyl-[acyl-carrier-protein] dehydratase: AU37_01160.
Step 5: Enoylglutaryl-[acp] methyl ester => Glutaryl-[acp] methyl ester. Enoylglutaryl-[acp] methyl ester + NADPH + H+ <=> Glutaryl-[acp] methyl ester + NADP+ (R10118, EC 1.3.1.10). Catalysed by enoyl-[acyl-carrier protein] reductase I: AU37_06865.
Step 6: Glutaryl-[acp] methyl ester => 3-Ketopimeloyl-[acp] methyl ester. Glutaryl-[acp] methyl ester + Malonyl-[acyl-carrier protein] <=> 3-Ketopimeloyl-[acp] methyl ester + CO2 + Acyl-carrier protein (R10119, EC 2.3.1.179, 2.3.1.41). Catalysed by 3-oxoacyl-[acyl-carrier-protein] synthase I: AU37_11955; 3-oxoacyl-[acyl-carrier-protein] synthase II: AU37_09590.
Step 7: 3-Ketopimeloyl-[acp] methyl ester => 3-Hydroxypimeloyl-[acp] methyl ester. 3-Ketopimeloyl-[acp] methyl ester + NADPH + H+ <=> 3-Hydroxypimeloyl-[acp] methyl ester + NADP+ (R10120, EC 1.1.1.100). Catalysed by 3-oxoacyl-[acyl-carrier protein] reductase: fabG.
Step 8: 3-Hydroxypimeloyl-[acp] methyl ester => Enoylpimeloyl-[acp] methyl ester. 3-Hydroxypimeloyl-[acp] methyl ester <=> Enoylpimeloyl-[acp] methyl ester + H2O (R10121, EC 4.2.1.59). Catalysed by 3-hydroxyacyl-[acyl-carrier-protein] dehydratase: AU37_01160.
Step 9: Enoylpimeloyl-[acp] methyl ester => Pimeloyl-[acyl-carrier protein] methyl ester. Enoylpimeloyl-[acp] methyl ester + NADPH + H+ <=> Pimeloyl-[acyl-carrier protein] methyl ester + NADP+ (R10122, EC 1.3.1.10). Catalysed by enoyl-[acyl-carrier protein] reductase I: AU37_06865.
Step 10: Pimeloyl-[acyl-carrier protein] methyl ester => Pimeloyl-[acyl-carrier protein]. Pimeloyl-[acyl-carrier protein] methyl ester + H2O <=> Pimeloyl-[acyl-carrier protein] + Methanol (R09725, EC 3.1.1.85). Catalysed by pimeloyl-[acyl-carrier protein] methyl ester esterase: AU37_17205.

## Reaction sequence 4
Step 1: GTP => 2,5-Diamino-6-(5-phospho-D-ribosylamino)pyrimidin-4(3H)-one. GTP + 4 H2O <=> Formate + 2,5-Diamino-6-(5-phospho-D-ribosylamino)pyrimidin-4(3H)-one + 2 Orthophosphate (R00425, EC 3.5.4.25). Catalysed by GTP cyclohydrolase II: ribA (AU37_06805).
Step 2: 2,5-Diamino-6-(5-phospho-D-ribosylamino)pyrimidin-4(3H)-one => 5-Amino-6-(5'-phosphoribosylamino)uracil. 2,5-Diamino-6-(5-phospho-D-ribosylamino)pyrimidin-4(3H)-one + H2O <=> 5-Amino-6-(5'-phosphoribosylamino)uracil + Ammonia (R03459, EC 3.5.4.26). Catalysed by diaminohydroxyphosphoribosylaminopyrimidine deaminase / 5-amino-6-(5-phosphoribosylamino)uracil reductase: ribD (AU37_02025).
Step 3: 5-Amino-6-(5'-phosphoribosylamino)uracil => 5-Amino-6-(5'-phospho-D-ribitylamino)uracil. 5-Amino-6-(5'-phospho-D-ribitylamino)uracil + NADP+ <=> 5-Amino-6-(5'-phosphoribosylamino)uracil + NADPH + H+ (R03458, EC 1.1.1.193). Catalysed by diaminohydroxyphosphoribosylaminopyrimidine deaminase / 5-amino-6-(5-phosphoribosylamino)uracil reductase: ribD.
Step 4: 5-Amino-6-(5'-phospho-D-ribitylamino)uracil => 5-Amino-6-(1-D-ribitylamino)uracil. 5-Amino-6-(5'-phospho-D-ribitylamino)uracil + H2O <=> 5-Amino-6-(1-D-ribitylamino)uracil + Orthophosphate (R07280, EC 3.1.3.104). Catalysed by FMN hydrolase / 5-amino-6-(5-phospho-D-ribitylamino)uracil phosphatase: AU37_04210; FMN hydrolase / 5-amino-6-(5-phospho-D-ribitylamino)uracil phosphatase: AU37_19355.
Step 5: New starting compound: D-Ribulose 5-phosphate => L-3,4-Dihydroxybutan-2-one 4-phosphate. D-Ribulose 5-phosphate <=> L-3,4-Dihydroxybutan-2-one 4-phosphate + Formate (R07281, EC 4.1.99.12). Catalysed by 3,4-dihydroxy 2-butanone 4-phosphate synthase: ribB (AU37_15460).
Step 6: 5-Amino-6-(1-D-ribitylamino)uracil + L-3,4-Dihydroxybutan-2-one 4-phosphate => 6,7-Dimethyl-8-(D-ribityl)lumazine. 5-Amino-6-(1-D-ribitylamino)uracil + L-3,4-Dihydroxybutan-2-one 4-phosphate <=> 6,7-Dimethyl-8-(D-ribityl)lumazine + 2 H2O + Orthophosphate (R04457, EC 2.5.1.78). Catalysed by 6,7-dimethyl-8-ribityllumazine synthase: ribH (AU37_02030).
Step 7: 6,7-Dimethyl-8-(D-ribityl)lumazine => Riboflavin. 2 6,7-Dimethyl-8-(D-ribityl)lumazine <=> Riboflavin + 5-Amino-6-(1-D-ribitylamino)uracil (R00066, EC 2.5.1.9). Catalysed by riboflavin synthase: AU37_08395.
Step 8: Riboflavin => FMN. ATP + Riboflavin <=> ADP + FMN (R00549, EC 2.7.1.26). Catalysed by riboflavin kinase / FMN adenylyltransferase: AU37_00220.
Step 9: FMN => FAD. ATP + FMN <=> Diphosphate + FAD (R00161, EC 2.7.7.2). Catalysed by riboflavin kinase / FMN adenylyltransferase: AU37_00220.

## Reaction sequence 5
Step 1: Chorismate <=> Isochorismate (R01717, EC 5.4.4.2). Catalysed by menaquinone-specific isochorismate synthase: AU37_11595.
Step 2: Isochorismate => 2-Succinyl-5-enolpyruvyl-6-hydroxy-3-cyclohexene-1-carboxylate. Isochorismate + 2-Oxoglutarate <=> 2-Succinyl-5-enolpyruvyl-6-hydroxy-3-cyclohexene-1-carboxylate + CO2 (R08165, EC 2.2.1.9). Catalysed by 2-succinyl-5-enolpyruvyl-6-hydroxy-3-cyclohexene-1-carboxylate synthase: AU37_11590.
Step 3: 2-Succinyl-5-enolpyruvyl-6-hydroxy-3-cyclohexene-1-carboxylate => (1R,6R)-6-Hydroxy-2-succinylcyclohexa-2,4-diene-1-carboxylate. 2-Succinyl-5-enolpyruvyl-6-hydroxy-3-cyclohexene-1-carboxylate <=> (1R,6R)-6-Hydroxy-2-succinylcyclohexa-2,4-diene-1-carboxylate + Pyruvate (R08166, EC 4.2.99.20). Catalysed by 2-succinyl-6-hydroxy-2,4-cyclohexadiene-1-carboxylate synthase: AU37_11585.
Step 4: (1R,6R)-6-Hydroxy-2-succinylcyclohexa-2,4-diene-1-carboxylate => 2-Succinylbenzoate. 2-Succinylbenzoate + H2O <=> (1R,6R)-6-Hydroxy-2-succinylcyclohexa-2,4-diene-1-carboxylate (R04031, EC 4.2.1.113). Catalysed by o-succinylbenzoate synthase: AU37_11575.
Step 5: 2-Succinylbenzoate => 2-Succinylbenzoyl-CoA. ATP + 2-Succinylbenzoate + CoA <=> AMP + Diphosphate + 2-Succinylbenzoyl-CoA (R04030, EC 6.2.1.26). Catalysed by o-succinylbenzoate---CoA ligase: AU37_11570.
Step 6: 2-Succinylbenzoyl-CoA => 1,4-Dihydroxy-2-naphthoyl-CoA. 2-Succinylbenzoyl-CoA <=> 1,4-Dihydroxy-2-naphthoyl-CoA + H2O (R07263, EC 4.1.3.36). Catalysed by naphthoate synthase: AU37_11580.
Step 7: 1,4-Dihydroxy-2-naphthoyl-CoA => 1,4-Dihydroxy-2-naphthoate. 1,4-Dihydroxy-2-naphthoyl-CoA + H2O <=> 1,4-Dihydroxy-2-naphthoate + CoA (R07262, EC 3.1.2.28). Catalysed by 1,4-dihydroxy-2-naphthoyl-CoA hydrolase: AU37_08700.
Step 8: 1,4-Dihydroxy-2-naphthoate + all-trans-Polyprenyl diphosphate => Demethylmenaquinol. all-trans-Polyprenyl diphosphate + 1,4-Dihydroxy-2-naphthoate <=> Demethylmenaquinol + Diphosphate + CO2 (R10757, EC 2.5.1.74). Catalysed by 1,4-dihydroxy-2-naphthoate polyprenyltransferase: AU37_20070.
Step 9: Demethylmenaquinol => Menaquinol. Demethylmenaquinol + S-Adenosyl-L-methionine <=> Menaquinol + S-Adenosyl-L-homocysteine (R09736, EC 2.1.1.163). Catalysed by demethylmenaquinone methyltransferase / 2-methoxy-6-polyprenyl-1,4-benzoquinol methylase: ubiE (AU37_19460).

## Reaction sequence 6
Step 1: Chorismate <=> 4-Hydroxybenzoate. 4-Hydroxybenzoate + Pyruvate <=> Chorismate (R01302, EC 4.1.3.40). Catalysed by chorismate lyase: ubiC (AU37_20710).
Step 2: 4-Hydroxybenzoate + all-trans-Polyprenyl diphosphate => 4-Hydroxy-3-polyprenylbenzoate. all-trans-Polyprenyl diphosphate + 4-Hydroxybenzoate <=> 4-Hydroxy-3-polyprenylbenzoate + Diphosphate (R05000, EC 2.5.1.39). Catalysed by 4-hydroxybenzoate polyprenyltransferase: ubiA (AU37_20715).
Step 3: 4-Hydroxy-3-polyprenylbenzoate => 2-Polyprenylphenol. 2-Polyprenylphenol + CO2 <=> 4-Hydroxy-3-polyprenylbenzoate (R04985, EC 4.1.1.98). Catalysed by 4-hydroxy-3-polyprenylbenzoate decarboxylase: AU37_19500; flavin prenyltransferase: AU37_11840, AU37_14030.
Step 4: 2-Polyprenylphenol => 2-Polyprenyl-6-hydroxyphenol. 2-Polyprenylphenol + NADPH + H+ + Oxygen <=> 2-Polyprenyl-6-hydroxyphenol + NADP+ + H2O (R08768, EC 1.14.13.240). Catalysed by 2-polyprenylphenol 6-hydroxylase: AU37_14745.
Step 5: 2-Polyprenyl-6-hydroxyphenol => 2-Polyprenyl-6-methoxyphenol. 2-Polyprenyl-6-hydroxyphenol + S-Adenosyl-L-methionine <=> 2-Polyprenyl-6-methoxyphenol + S-Adenosyl-L-homocysteine (R08769, EC 2.1.1.222). Catalysed by 2-polyprenyl-6-hydroxyphenyl methylase / 3-demethylubiquinone-9 3-methyltransferase: AU37_11425.
Step 6: 2-Polyprenyl-6-methoxyphenol => 2-Methoxy-6-all-trans-polyprenyl-1,4-benzoquinol. 2-Polyprenyl-6-methoxyphenol + Oxygen <=> 2-Methoxy-6-all-trans-polyprenyl-1,4-benzoquinol + H2O (R12658, EC 1.14.13.-). Catalysed by 2-octaprenyl-6-methoxyphenol hydroxylase: AU37_14750.
Step 7: 2-Methoxy-6-all-trans-polyprenyl-1,4-benzoquinol => 5-Methoxy-2-methyl-3-(all-trans-polyprenyl)benzene-1,4-diol. S-Adenosyl-L-methionine + 2-Methoxy-6-all-trans-polyprenyl-1,4-benzoquinol <=> S-Adenosyl-L-homocysteine + 5-Methoxy-2-methyl-3-(all-trans-polyprenyl)benzene-1,4-diol (R09737, EC 2.1.1.201). Catalysed by demethylmenaquinone methyltransferase / 2-methoxy-6-polyprenyl-1,4-benzoquinol methylase: ubiE.
Step 8: 5-Methoxy-2-methyl-3-(all-trans-polyprenyl)benzene-1,4-diol => 3-Demethylubiquinol. 5-Methoxy-2-methyl-3-(all-trans-polyprenyl)benzene-1,4-diol + Reduced acceptor + Oxygen <=> 3-Demethylubiquinol + Acceptor + H2O (R12067, EC 1.14.99.60). Catalysed by 3-demethoxyubiquinol 3-hydroxylase: ubiF (AU37_03270).
Step 9: 3-Demethylubiquinol => Ubiquinol. S-Adenosyl-L-methionine + 3-Demethylubiquinol <=> S-Adenosyl-L-homocysteine + Ubiquinol (R12657, EC 2.1.1.64). Catalysed by 2-polyprenyl-6-hydroxyphenyl methylase / 3-demethylubiquinone-9 3-methyltransferase: AU37_11425.

## Reaction sequence 7 (genes listed for only part of it)
Step 1: Sulfur-carrier protein => Adenylyl-[sulfur-carrier protein]. Sulfur-carrier protein + ATP <=> Adenylyl-[sulfur-carrier protein] + Diphosphate (R07459, EC 2.7.7.73). Catalysed by sulfur carrier protein ThiS adenylyltransferase: AU37_20445.
Step 2: Adenylyl-[sulfur-carrier protein] => Thiocarboxy-[sulfur-carrier protein]. [Enzyme]-S-sulfanylcysteine + Adenylyl-[sulfur-carrier protein] + Reduced acceptor <=> AMP + Thiocarboxy-[sulfur-carrier protein] + [Enzyme]-cysteine + Acceptor (R07461, EC 2.8.1.4). Catalysed by tRNA uracil 4-sulfurtransferase: AU37_02070.
Step 3: New starting compound: L-Tyrosine => Iminoglycine. L-Tyrosine + S-Adenosyl-L-methionine + Reduced acceptor <=> Iminoglycine + 4-Cresol + 5'-Deoxyadenosine + L-Methionine + Acceptor (R10246, EC 4.1.99.19). Catalysed by 2-iminoacetate synthase: thiH (AU37_20430).
Step 4: 1-Deoxy-D-xylulose 5-phosphate + Iminoglycine + Thiocarboxy-[sulfur-carrier protein] => 2-[(2R,5Z)-2-Carboxy-4-methylthiazol-5(2H)-ylidene]ethyl phosphate. 1-Deoxy-D-xylulose 5-phosphate + Iminoglycine + Thiocarboxy-[sulfur-carrier protein] <=> 2-[(2R,5Z)-2-Carboxy-4-methylthiazol-5(2H)-ylidene]ethyl phosphate + Sulfur-carrier protein + 2 H2O (R10247, EC 2.8.1.10). Catalysed by thiazole synthase: AU37_20435.
Step 5: 2-[(2R,5Z)-2-Carboxy-4-methylthiazol-5(2H)-ylidene]ethyl phosphate => 2-(2-Carboxy-4-methylthiazol-5-yl)ethyl phosphate. Reaction R09977. No gene is listed for this step.
Step 6: New starting compound: Aminoimidazole ribotide => 4-Amino-2-methyl-5-(phosphooxymethyl)pyrimidine. Aminoimidazole ribotide + S-Adenosyl-L-methionine <=> 4-Amino-2-methyl-5-(phosphooxymethyl)pyrimidine + 5'-Deoxyadenosine + L-Methionine + Formate + CO (R03472, EC 4.1.99.17). Catalysed by phosphomethylpyrimidine synthase: AU37_20455.
Step 7: 4-Amino-2-methyl-5-(phosphooxymethyl)pyrimidine => 4-Amino-5-hydroxymethyl-2-methylpyrimidine diphosphate. ATP + 4-Amino-2-methyl-5-(phosphooxymethyl)pyrimidine <=> ADP + 4-Amino-5-hydroxymethyl-2-methylpyrimidine diphosphate (R04509, EC 2.7.4.7). Catalysed by hydroxymethylpyrimidine/phosphomethylpyrimidine kinase: AU37_10820.
Step 8: 4-Amino-5-hydroxymethyl-2-methylpyrimidine diphosphate + 2-(2-Carboxy-4-methylthiazol-5-yl)ethyl phosphate => Thiamin monophosphate. 4-Amino-5-hydroxymethyl-2-methylpyrimidine diphosphate + 2-(2-Carboxy-4-methylthiazol-5-yl)ethyl phosphate <=> Thiamin monophosphate + Diphosphate + CO2 (R10712, EC 2.5.1.3). Catalysed by thiamine-phosphate pyrophosphorylase: AU37_20450.
Step 9: Thiamin monophosphate => Thiamin diphosphate. ATP + Thiamin monophosphate <=> ADP + Thiamin diphosphate (R00617, EC 2.7.4.16). Catalysed by thiamine-monophosphate kinase: AU37_02040.

## Reaction sequence 8
Step 1: L-Glutamyl-tRNA(Glu) => (S)-4-Amino-5-oxopentanoate. Reaction R04109 (hemA), as in step 2 of reaction sequence 1.
Step 2: (S)-4-Amino-5-oxopentanoate => 5-Aminolevulinate. Reaction R02272 (AU37_01030), as in step 3 of reaction sequence 1.
Step 3: 5-Aminolevulinate => Porphobilinogen. Reaction R00036 (AU37_01790), as in step 4 of reaction sequence 1.
Step 4: Porphobilinogen => Hydroxymethylbilane. Reaction R00084 (hemC), as in step 5 of reaction sequence 1.
Step 5: Hydroxymethylbilane => Uroporphyrinogen III. Reaction R03165 (hemD), as in step 6 of reaction sequence 1.
Step 6: Uroporphyrinogen III => Precorrin 2. 2 S-Adenosyl-L-methionine + Uroporphyrinogen III <=> 2 S-Adenosyl-L-homocysteine + Precorrin 2 (R03194, EC 2.1.1.107). Catalysed by uroporphyrin-III C-methyltransferase / precorrin-2 dehydrogenase / sirohydrochlorin ferrochelatase: cysG (AU37_17050); uroporphyrin-III C-methyltransferase: AU37_19300.
Step 7: Precorrin 2 => Sirohydrochlorin. Precorrin 2 + NAD+ <=> Sirohydrochlorin + NADH + H+ (R03947, EC 1.3.1.76). Catalysed by uroporphyrin-III C-methyltransferase / precorrin-2 dehydrogenase / sirohydrochlorin ferrochelatase: cysG.
Step 8: Sirohydrochlorin => Siroheme. Siroheme + 2 H+ <=> Fe2+ + Sirohydrochlorin (R02864, EC 4.99.1.4). Catalysed by uroporphyrin-III C-methyltransferase / precorrin-2 dehydrogenase / sirohydrochlorin ferrochelatase: cysG.

## Reaction sequence 9
Step 1: Chorismate <=> 4-Hydroxybenzoate. Reaction R01302 (ubiC), as in step 1 of reaction sequence 6.
Step 2: 4-Hydroxybenzoate + all-trans-Polyprenyl diphosphate => 4-Hydroxy-3-polyprenylbenzoate. Reaction R05000 (ubiA), as in step 2 of reaction sequence 6.
Step 3: 4-Hydroxy-3-polyprenylbenzoate => 2-Polyprenylphenol. Reaction R04985 (AU37_19500, AU37_11840, AU37_14030), as in step 3 of reaction sequence 6.
Step 4: 2-Polyprenylphenol => 2-Polyprenyl-6-hydroxyphenol. 2-Polyprenylphenol + Prephenate + Acceptor <=> 2-Polyprenyl-6-hydroxyphenol + Phenylpyruvate + CO2 + Reduced acceptor (R13439, EC 1.97.1.15). Catalysed by 2-(all-trans-polyprenyl)phenol 6-hydroxylase (prephenate) UbiU: AU37_16030; 2-(all-trans-polyprenyl)phenol 6-hydroxylase (prephenate) UbiV: AU37_16035.
Step 5: 2-Polyprenyl-6-hydroxyphenol => 2-Polyprenyl-6-methoxyphenol. Reaction R08769 (AU37_11425), as in step 5 of reaction sequence 6.
Step 6: 2-Polyprenyl-6-methoxyphenol => 2-Methoxy-6-all-trans-polyprenyl-1,4-benzoquinol. 2-Polyprenyl-6-methoxyphenol + Prephenate + Acceptor <=> 2-Methoxy-6-all-trans-polyprenyl-1,4-benzoquinol + Phenylpyruvate + CO2 + Reduced acceptor (R13440, EC 1.97.1.15). Catalysed by 2-(all-trans-polyprenyl)phenol 6-hydroxylase (prephenate) UbiU: AU37_16030; 2-(all-trans-polyprenyl)phenol 6-hydroxylase (prephenate) UbiV: AU37_16035.
Step 7: 2-Methoxy-6-all-trans-polyprenyl-1,4-benzoquinol => 5-Methoxy-2-methyl-3-(all-trans-polyprenyl)benzene-1,4-diol. Reaction R09737 (ubiE), as in step 7 of reaction sequence 6.
Step 8: 5-Methoxy-2-methyl-3-(all-trans-polyprenyl)benzene-1,4-diol => 3-Demethylubiquinol. 5-Methoxy-2-methyl-3-(all-trans-polyprenyl)benzene-1,4-diol + Prephenate + Acceptor <=> 3-Demethylubiquinol + Phenylpyruvate + CO2 + Reduced acceptor (R13441, EC 1.97.1.15). Catalysed by 2-(all-trans-polyprenyl)phenol 6-hydroxylase (prephenate) UbiU: AU37_16030; 2-(all-trans-polyprenyl)phenol 6-hydroxylase (prephenate) UbiV: AU37_16035.
Step 9: 3-Demethylubiquinol => Ubiquinol. Reaction R12657 (AU37_11425), as in step 9 of reaction sequence 6.

## Reaction sequence 10 (genes listed for only part of it)
Step 1: GTP => Formamidopyrimidine nucleoside triphosphate. GTP + H2O <=> Formamidopyrimidine nucleoside triphosphate (R00428, EC 3.5.4.16). Catalysed by GTP cyclohydrolase IA: folE (AU37_11060).
Step 2: Formamidopyrimidine nucleoside triphosphate => 2,5-Diaminopyrimidine nucleoside triphosphate. Formamidopyrimidine nucleoside triphosphate + H2O <=> 2,5-Diaminopyrimidine nucleoside triphosphate + Formate (R05046, EC 3.5.4.16). Catalysed by GTP cyclohydrolase IA: folE.
Step 3: 2,5-Diaminopyrimidine nucleoside triphosphate <=> 2,5-Diamino-6-(5'-triphosphoryl-3',4'-trihydroxy-2'-oxopentyl)-amino-4-oxopyrimidine (R05048, EC 3.5.4.16). Catalysed by GTP cyclohydrolase IA: folE.
Step 4: 2,5-Diamino-6-(5'-triphosphoryl-3',4'-trihydroxy-2'-oxopentyl)-amino-4-oxopyrimidine => 7,8-Dihydroneopterin 3'-triphosphate. 7,8-Dihydroneopterin 3'-triphosphate + H2O <=> 2,5-Diamino-6-(5'-triphosphoryl-3',4'-trihydroxy-2'-oxopentyl)-amino-4-oxopyrimidine (R04639, EC 3.5.4.16). Catalysed by GTP cyclohydrolase IA: folE.
Step 5: 7,8-Dihydroneopterin 3'-triphosphate => Dihydroneopterin phosphate. 7,8-Dihydroneopterin 3'-triphosphate + H2O <=> Dihydroneopterin phosphate + Diphosphate (R04638, EC 3.6.1.67). Catalysed by dihydroneopterin triphosphate diphosphatase: nudB (AU37_05700).
Step 6: Dihydroneopterin phosphate => 7,8-Dihydroneopterin. Reaction R04621. No gene is listed for this step.
Step 7: 7,8-Dihydroneopterin => 6-(Hydroxymethyl)-7,8-dihydropterin. 7,8-Dihydroneopterin <=> Glycolaldehyde + 6-(Hydroxymethyl)-7,8-dihydropterin (R03504, EC 4.1.2.25). Catalysed by 7,8-dihydroneopterin aldolase/epimerase/oxygenase: folB (AU37_15515).
Step 8: 6-(Hydroxymethyl)-7,8-dihydropterin => 6-Hydroxymethyl-7,8-dihydropterin diphosphate. ATP + 6-(Hydroxymethyl)-7,8-dihydropterin <=> AMP + 6-Hydroxymethyl-7,8-dihydropterin diphosphate (R03503, EC 2.7.6.3). Catalysed by 2-amino-4-hydroxy-6-hydroxymethyldihydropteridine diphosphokinase: AU37_00935.
Step 9: From the product of step 7: 6-(Hydroxymethyl)-7,8-dihydropterin => Dihydropteroate. 6-(Hydroxymethyl)-7,8-dihydropterin + 4-Aminobenzoate <=> Dihydropteroate + H2O (R03066, EC 2.5.1.15). Catalysed by dihydropteroate synthase: folP (AU37_16135).
Step 10: From the product of step 8: 6-Hydroxymethyl-7,8-dihydropterin diphosphate => Dihydropteroate. 6-Hydroxymethyl-7,8-dihydropterin diphosphate + 4-Aminobenzoate <=> Diphosphate + Dihydropteroate (R03067, EC 2.5.1.15). Catalysed by dihydropteroate synthase: folP.
Step 11: Dihydropteroate => Dihydrofolate. ATP + Dihydropteroate + L-Glutamate <=> ADP + Orthophosphate + Dihydrofolate (R02237, EC 6.3.2.12, 6.3.2.17). Catalysed by dihydrofolate synthase / folylpolyglutamate synthase: AU37_11890.
Step 12: Dihydrofolate <=> Tetrahydrofolate. Tetrahydrofolate + NAD+ <=> Dihydrofolate + NADH + H+ (R00936, EC 1.5.1.3). Catalysed by dihydrofolate reductase: folA (AU37_00435). Alternatively: Tetrahydrofolate + NADP+ <=> Dihydrofolate + NADPH + H+ (R00939, EC 1.5.1.3). Catalysed by dihydrofolate reductase: folA.

## Reaction sequence 11
Step 1: D-Erythrose 4-phosphate <=> 4-Phospho-D-erythronate. D-Erythrose 4-phosphate + NAD+ + H2O <=> 4-Phospho-D-erythronate + NADH + H+ (R01825, EC 1.2.1.72). Catalysed by D-erythrose 4-phosphate dehydrogenase: gapA (AU37_14815).
Step 2: 4-Phospho-D-erythronate <=> 2-Oxo-3-hydroxy-4-phosphobutanoate. 4-Phospho-D-erythronate + NAD+ <=> 2-Oxo-3-hydroxy-4-phosphobutanoate + NADH + H+ (R04210, EC 1.1.1.290). Catalysed by erythronate-4-phosphate dehydrogenase: AU37_11915.

This pathway is Biosynthesis of cofactors - Salmonella enterica subsp. enterica serovar Enteritidis EC20090193.
KEGG pathway seno01240
Class: Pathway map
